Vitamin B6 metabolism in Salmonella enterica subsp enterica serovar Hartford str 2012K 0272
Subsystem of AGORA2 Salmonella enterica subsp enterica serovar Hartford str 2012K 0272, a genome-scale metabolic model of Salmonella enterica subsp enterica serovar Hartford str 2012K 0272, version 2.01. It holds 14 reactions and 20 genes.

- D-Erythrose 4-phosphate + H2O + NAD+ <=> 4-Phospho-D-erythronate + 2 H+ + NADH in the cytosol. Erythrose 4-phosphate dehydrogenase (EC 1.2.1.72), encoded by L092_RS0110055 or (L092_RS0118330 or WP_000218338.1).
- 4-Phospho-D-erythronate + NAD+ <=> H+ + NADH + 2-Oxo-3-hydroxy-4-phosphobutanoate in the cytosol. Erythronate 4-phosphate (4per) dehydrogenase (EC 1.1.1.290), encoded by 1328329.3.3607_3.peg or 1328329.3.4666_4.peg.
- L-glutamate + 2-Oxo-3-hydroxy-4-phosphobutanoate <=> 2-Oxoglutarate + O-Phospho-4-hydroxy-L-threonine in the cytosol. O-Phospho-4-hydroxy-L-threonine:2-oxoglutarate aminotransferase (EC 2.6.1.52), encoded by 1328329.3.4495.peg.
- H2O + O-Phospho-4-hydroxy-L-threonine => 4-Hydroxy-L-threonine + phosphate in the cytosol. 4-Hydroxy-L-threonine synthase (EC 4.2.3.1), encoded by WP_000781104.1 or L092_RS0101495.
- NAD+ + O-Phospho-4-hydroxy-L-threonine <=> 2-Amino-3-oxo-4-phosphonooxybutyrate + H+ + NADH in the cytosol. NAD-dependent threonine 4-phosphate dehydrogenase (EC 1.1.1.262), encoded by 1328329.3.4310_6.peg.
- 2-Amino-3-oxo-4-phosphonooxybutyrate + H+ => 3-Amino-2-oxopropyl phosphate + CO2 in the cytosol. 4-hydroxythreonine-4-phosphate dehydrogenase (EC 1.1.1.262), encoded by L092_RS0115990 or L092_RS0120240.
- 3-Amino-2-oxopropyl phosphate + 1-deoxy-D-xylulose 5-phosphate => 2 H2O + H+ + Pyridoxine 5-phosphate + phosphate in the cytosol. pyridoxine 5-phosphate synthase (EC 2.6.99.2), encoded by 1328329.3.3372.peg.
- O2 + Pyridoxine 5-phosphate => Hydrogen peroxide + Pyridoxal 5-phosphate in the cytosol. Pyridoxine 5-Phosphate Oxidase (EC 1.4.3.5), encoded by 1328329.3.2791.peg.
- NAD+ + Pyridoxine 5-phosphate => H+ + NADH + Pyridoxal 5-phosphate in the cytosol. pyridoxine 5-phosphate oxidase (anaerboic (EC 1.4.3.5), no gene assigned.
- NAD+ + O-Phospho-4-hydroxy-L-threonine <=> 3-Amino-2-oxopropyl phosphate + CO2 + NADH in the cytosol. 4-(phosphonooxy)threonine:NAD oxidoreductase, encoded by L092_RS0120240 or L092_RS0115990.
- ATP + Pyridoxamine => ADP + H+ + Pyridoxamine 5-phosphate in the cytosol. Pyridoxamine Kinase (EC 2.7.1.35), encoded by (L092_RS0110905 or L092_RS0116850) or (L092_RS0101490 or WP_000241685.1).
- H2O + O2 + Pyridoxamine 5-phosphate => Hydrogen peroxide + Ammonium + Pyridoxal 5-phosphate in the cytosol. Pyridoxamine 5-Phosphate Oxidase (EC 1.4.3.5), encoded by L092_RS0110895.
- ATP + Pyridoxal => ADP + H+ + Pyridoxal 5-phosphate in the cytosol. Pyridoxal Kinase (EC 2.7.1.35), encoded by 1328329.3.2793_11.peg or 1328329.3.3288_11.peg.
- ATP + Pyridoxine => ADP + H+ + Pyridoxine 5-phosphate in the cytosol. Pyridoxine Kinase (EC 2.7.1.35), encoded by (L092_RS0110905 or L092_RS0116850) or (L092_RS0101490 or WP_000241685.1).